v4.1.2 (Halion1/dFBA-Y.lipo): Reactions with no subsystem (part 4 of 5)
Organism: Yarrowia lipolytica
692 reactions and 183 genes.

414. M(IP)2C transport
   inositol phosphomannosylinositol phosphoceramide D (C24) [Golgi] <-> inositol phosphomannosylinositol phosphoceramide D (C24) [endoplasmic reticulum]
   Note: Modeling reaction required for intercellular transport, gene unknown

415. M(IP)2C transport
   inositol phosphomannosylinositol phosphoceramide A (C26) [Golgi] <-> inositol phosphomannosylinositol phosphoceramide A (C26) [endoplasmic reticulum]
   Note: Modeling reaction required for intercellular transport, gene unknown

416. M(IP)2C transport
   inositol phosphomannosylinositol phosphoceramide B (C26) [Golgi] <-> inositol phosphomannosylinositol phosphoceramide B (C26) [endoplasmic reticulum]
   Note: Modeling reaction required for intercellular transport, gene unknown

417. M(IP)2C transport
   inositol phosphomannosylinositol phosphoceramide B' (C26) [Golgi] <-> inositol phosphomannosylinositol phosphoceramide B' (C26) [endoplasmic reticulum]
   Note: Modeling reaction required for intercellular transport, gene unknown

418. M(IP)2C transport
   inositol phosphomannosylinositol phosphoceramide C (C26) [Golgi] <-> inositol phosphomannosylinositol phosphoceramide C (C26) [endoplasmic reticulum]
   Note: Modeling reaction required for intercellular transport, gene unknown

419. M(IP)2C transport
   inositol phosphomannosylinositol phosphoceramide D (C26) [Golgi] <-> inositol phosphomannosylinositol phosphoceramide D (C26) [endoplasmic reticulum]
   Note: Modeling reaction required for intercellular transport, gene unknown

420. mannan transport
   mannan [cytoplasm] <-> mannan [endoplasmic reticulum]
   Note: Modeling reaction required for intercellular transport, gene unknown

421. methionine transport
   L-methionine [mitochondrion] -> L-methionine [cytoplasm]
   Note: Modeling reaction required for intercellular transport, gene unknown

422. MIPC transport
   mannosylinositol phosphorylceramide A (C24) [Golgi] <-> mannosylinositol phosphorylceramide A (C24) [endoplasmic reticulum]
   Note: Modeling reaction required for intercellular transport, gene unknown

423. MIPC transport
   mannosylinositol phosphorylceramide B (C24) [Golgi] <-> mannosylinositol phosphorylceramide B (C24) [endoplasmic reticulum]
   Note: Modeling reaction required for intercellular transport, gene unknown

424. MIPC transport
   mannosylinositol phosphorylceramide B' (C24) [Golgi] <-> mannosylinositol phosphorylceramide B' (C24) [endoplasmic reticulum]
   Note: Modeling reaction required for intercellular transport, gene unknown

425. MIPC transport
   mannosylinositol phosphorylceramide C (C24) [Golgi] <-> mannosylinositol phosphorylceramide C (C24) [endoplasmic reticulum]
   Note: Modeling reaction required for intercellular transport, gene unknown

426. MIPC transport
   mannosylinositol phosphorylceramide D (C24) [Golgi] <-> mannosylinositol phosphorylceramide D (C24) [endoplasmic reticulum]
   Note: Modeling reaction required for intercellular transport, gene unknown

427. MIPC transport
   mannosylinositol phosphorylceramide A (C26) [Golgi] <-> mannosylinositol phosphorylceramide A (C26) [endoplasmic reticulum]
   Note: Modeling reaction required for intercellular transport, gene unknown

428. MIPC transport
   mannosylinositol phosphorylceramide B (C26) [Golgi] <-> mannosylinositol phosphorylceramide B (C26) [endoplasmic reticulum]
   Note: Modeling reaction required for intercellular transport, gene unknown

429. MIPC transport
   mannosylinositol phosphorylceramide B' (C26) [Golgi] <-> mannosylinositol phosphorylceramide B' (C26) [endoplasmic reticulum]
   Note: Modeling reaction required for intercellular transport, gene unknown

430. MIPC transport
   mannosylinositol phosphorylceramide C (C26) [Golgi] <-> mannosylinositol phosphorylceramide C (C26) [endoplasmic reticulum]
   Note: Modeling reaction required for intercellular transport, gene unknown

431. MIPC transport
   mannosylinositol phosphorylceramide D (C26) [Golgi] <-> mannosylinositol phosphorylceramide D (C26) [endoplasmic reticulum]
   Note: Modeling reaction required for intercellular transport, gene unknown

432. NADPH transport
   NADPH [cytoplasm] <-> NADPH [endoplasmic reticulum]
   Note: Modeling reaction required for intercellular transport, gene unknown

433. NH3 transport
   ammonium [cytoplasm] <-> ammonium [mitochondrion]
   Note: Modeling reaction required for intercellular transport, gene unknown

434. nicotinamide diffusion
   nicotinamide [cytoplasm] <-> nicotinamide [nucleus]
   Note: Modeling reaction required for intercellular transport, gene unknown

435. NMN transport
   NMN [extracellular] -> NMN [cytoplasm]
   Note: Modeling reaction required for intercellular transport, gene unknown

436. NMN transport
   NMN [cytoplasm] <-> NMN [nucleus]
   Note: Modeling reaction required for intercellular transport, gene unknown

437. NMN transport
   NMN [cytoplasm] <-> NMN [peroxisome]
   Note: Modeling reaction required for intercellular transport, gene unknown

438. O2 transport
   oxygen [cytoplasm] <-> oxygen [endoplasmic reticulum]
   Note: Modeling reaction required for intercellular transport, gene unknown

439. O2 transport
   oxygen [cytoplasm] <-> oxygen [mitochondrion]
   Note: Modeling reaction required for intercellular transport, gene unknown

440. O2 transport
   oxygen [extracellular] <-> oxygen [cytoplasm]
   Note: Modeling reaction required for intercellular transport, gene unknown

441. O2 transport
   oxygen [cytoplasm] <-> oxygen [peroxisome]
   Note: Modeling reaction required for intercellular transport, gene unknown

442. octadecanoate (n-C18:0) transport
   stearate [extracellular] <-> stearate [cytoplasm]
   Note: Modeling reaction required for intercellular transport, gene unknown

443. octadecanoate (n-C18:0) transport
   stearate [cytoplasm] <-> stearate [peroxisome]
   Evidence: PMID 8993619
   Note: Modeling reaction required for intercellular transport, gene unknown

444. stearate transport, cytoplasm-ER membrane
   stearate [cytoplasm] <-> stearate [endoplasmic reticulum membrane]
   Note: Modeling reaction required for intercellular transport, gene unknown

445. octadecanoate (n-C18:0) transport, cytoplasm-lipid particle
   stearate [cytoplasm] <-> stearate [lipid particle]
   Note: Modeling reaction required for intercellular transport, gene unknown

446. stearate transport, cell envelope-cytoplasm
   stearate [cell envelope] <-> stearate [cytoplasm]
   Note: Modeling reaction required for intercellular transport, gene unknown

447. stearate transport, mitochondrial membrane-cytoplasm
   stearate [mitochondrial membrane] <-> stearate [cytoplasm]
   Note: Modeling reaction required for intercellular transport, gene unknown

448. oxaloacetate transport
   oxaloacetate [cytoplasm] <-> oxaloacetate [extracellular]
   Note: Modeling reaction required for intercellular transport, gene unknown

449. palmitoyl-CoA transport
   palmitoyl-CoA [cytoplasm] <-> palmitoyl-CoA [endoplasmic reticulum]
   Note: Modeling reaction required for intercellular transport, gene unknown

450. panthetheine 4'-phosphate transport
   pantetheine 4'-phosphate [cytoplasm] <-> pantetheine 4'-phosphate [mitochondrion]
   Note: Modeling reaction required for intercellular transport, gene unknown

451. phenylacetaldehyde transport
   phenylacetaldehyde [cytoplasm] <-> phenylacetaldehyde [extracellular]
   Note: Modeling reaction required for intercellular transport, gene unknown

452. phenylacetaldehyde transport
   phenylacetaldehyde [cytoplasm] <-> phenylacetaldehyde [mitochondrion]
   Note: Modeling reaction required for intercellular transport, gene unknown

453. phosphate transport
   phosphate [cytoplasm] <-> phosphate [vacuole]
   Note: Modeling reaction required for intercellular transport, gene unknown

454. protoporphyrinogen IX transport
   protoporphyrinogen [cytoplasm] <-> protoporphyrinogen [mitochondrion]
   Note: Modeling reaction required for intercellular transport, gene unknown

455. PRPP transport
   PRPP [cytoplasm] <-> PRPP [mitochondrion]
   Note: Modeling reaction required for intercellular transport, gene unknown

456. pyrophosphate transport
   diphosphate [cytoplasm] <-> diphosphate [mitochondrion]
   Note: Modeling reaction required for intercellular transport, gene unknown

457. quinolinate transport
   quinolinate [cytoplasm] <-> quinolinate [mitochondrion]
   Note: Modeling reaction required for intercellular transport, gene unknown

458. reduced thioredoxin transport
   TRX1 [cytoplasm] <-> TRX1 [peroxisome]
   Note: Modeling reaction required for intercellular transport, gene unknown

459. riboflavin transport
   riboflavin [extracellular] -> riboflavin [cytoplasm]
   Note: Modeling reaction required for intercellular transport, gene unknown

460. riboflavin transport
   riboflavin [cytoplasm] -> riboflavin [mitochondrion]
   Note: Modeling reaction required for intercellular transport, gene unknown

461. ribose transporter
   D-ribose [extracellular] -> D-ribose [cytoplasm]
   Note: Modeling reaction required for intercellular transport, gene unknown

462. squalene transport
   squalene [cytoplasm] <-> squalene [endoplasmic reticulum]
   Note: Modeling reaction required for intercellular transport, gene unknown

463. squalene-2,3-epoxide transport
   (S)-2,3-epoxysqualene [endoplasmic reticulum] <-> (S)-2,3-epoxysqualene [cytoplasm]
   Note: Modeling reaction required for intercellular transport, gene unknown

464. thymidine transport
   thymidine [extracellular] -> thymidine [cytoplasm]
   Note: Modeling reaction required for intercellular transport, gene unknown

465. trehalose transporter
   H+ [cytoplasm] + trehalose [cytoplasm] <-> H+ [extracellular] + trehalose [extracellular]
   Genes: YALI0A14212g or YALI0B00396g
   Evidence: PMID 10957961
   Note: Reaction included due to orthology with S. cerevisiae gene, added by getModelFromHomology

466. trehalose vacuolar transport
   trehalose [cytoplasm] <-> trehalose [vacuole]
   Note: Modeling reaction required for intercellular transport, gene unknown

467. tryptophol transport
   tryptophol [cytoplasm] <-> tryptophol [extracellular]
   Note: Modeling reaction required for intercellular transport, gene unknown

468. tryptophol transport
   tryptophol [cytoplasm] <-> tryptophol [mitochondrion]
   Note: Modeling reaction required for intercellular transport, gene unknown

469. water diffusion
   H2O [cytoplasm] <-> H2O [endoplasmic reticulum]
   Note: Modeling reaction required for intercellular transport, gene unknown

470. water diffusion
   H2O [cytoplasm] <-> H2O [Golgi]
   Note: Modeling reaction required for intercellular transport, gene unknown

471. water diffusion
   H2O [cytoplasm] <-> H2O [mitochondrion]
   Note: Modeling reaction required for intercellular transport, gene unknown

472. water diffusion
   H2O [cytoplasm] <-> H2O [nucleus]
   Note: Modeling reaction required for intercellular transport, gene unknown

473. water diffusion
   H2O [cytoplasm] <-> H2O [peroxisome]
   Note: Modeling reaction required for intercellular transport, gene unknown

474. water diffusion
   H2O [cytoplasm] <-> H2O [vacuole]
   Note: Modeling reaction required for intercellular transport, gene unknown

475. xanthine transport
   9H-xanthine [extracellular] <-> 9H-xanthine [cytoplasm]
   Note: Modeling reaction required for intercellular transport, gene unknown

476. xanthine phosphoribosyltransferase, EC 2.4.2.-
   9H-xanthine + PRPP -> diphosphate + xanthosine-5-phosphate  (cytoplasm)
   Genes: YALI0E16753g
   Note: Reaction included due to orthology and bidirectional BLAST with S. cerevisiae gene, added by getModelFromHomology

477. xanthosine transport
   xanthosine [extracellular] -> xanthosine [cytoplasm]
   Note: Modeling reaction required for intercellular transport, gene unknown

478. xylitol transport
   xylitol [extracellular] <-> xylitol [cytoplasm]
   Note: Modeling reaction required for intercellular transport, gene unknown

479. coenzyme A transport
   coenzyme A [cytoplasm] <-> coenzyme A [lipid particle]
   Evidence: PMID 22672422
   Note: Modeling reaction required for intercellular transport, gene unknown

480. 14-demethyllanosterol transport
   14-demethyllanosterol [extracellular] <-> 14-demethyllanosterol [cytoplasm]
   Note: Modeling reaction required for intercellular transport, gene unknown

481. ergosta-5,7,22,24(28)-tetraen-3beta-ol transport
   ergosta-5,7,22,24(28)-tetraen-3beta-ol [extracellular] <-> ergosta-5,7,22,24(28)-tetraen-3beta-ol [cytoplasm]
   Note: Modeling reaction required for intercellular transport, gene unknown

482. ergosta-5,6,22,24,(28)-tetraen-3beta-ol transport
   ergosta-5,7,22,24(28)-tetraen-3beta-ol [cytoplasm] <-> ergosta-5,7,22,24(28)-tetraen-3beta-ol [endoplasmic reticulum]
   Note: Modeling reaction required for intercellular transport, gene unknown

483. 3-hydroxyacyl-thioester dehydratase (trans-but-2-enoyl-ACP), EC 4.2.1.-
   3-hydroxybutanoyl-ACP <-> H2O + trans-but-2-enoyl-ACP  (mitochondrion)
   Genes: YALI0A19096g
   Evidence: PMID 15387819
   Note: Reaction included due to orthology with S. cerevisiae gene, added by getModelFromHomology

484. 3-hydroxyacyl-thioester dehydratase (trans-hex-2-enoyl-ACP), EC 4.2.1.-
   3-hydroxyhexanoyl-ACP <-> H2O + trans-hex-2-enoyl-ACP  (mitochondrion)
   Genes: YALI0A19096g
   Evidence: PMID 15387819
   Note: Reaction included due to orthology with S. cerevisiae gene, added by getModelFromHomology

485. 3-hydroxyacyl-thioester dehydratase (trans-oct-2-enoyl-ACP), EC 4.2.1.-
   3-hydroxyoctanoyl-ACP <-> H2O + trans-oct-2-enoyl-ACP  (mitochondrion)
   Genes: YALI0A19096g
   Evidence: PMID 15387819
   Note: Reaction included due to orthology with S. cerevisiae gene, added by getModelFromHomology

486. octanoate (n-C8:0) transport
   octanoate [extracellular] <-> octanoate [cytoplasm]
   Note: Modeling reaction required for intercellular transport, gene unknown

487. fatty acid transport
   octanoate [cytoplasm] <-> octanoate [peroxisome]
   Note: Modeling reaction required for intercellular transport, gene unknown

488. decanoate (n-C10:0) transport
   decanoate [extracellular] <-> decanoate [cytoplasm]
   Note: Modeling reaction required for intercellular transport, gene unknown

489. fatty acid transport
   decanoate [cytoplasm] <-> decanoate [peroxisome]
   Note: Modeling reaction required for intercellular transport, gene unknown

490. laurate (n-C12:0) transport
   laurate [extracellular] <-> laurate [cytoplasm]
   Note: Modeling reaction required for intercellular transport, gene unknown

491. fatty acid transport
   laurate [cytoplasm] <-> laurate [peroxisome]
   Note: Modeling reaction required for intercellular transport, gene unknown

492. laurate transport, cytoplasm-ER membrane
   laurate [cytoplasm] <-> laurate [endoplasmic reticulum membrane]
   Note: Modeling reaction required for intercellular transport, gene unknown

493. laurate transport, ER membrane-lipid particle
   laurate [endoplasmic reticulum membrane] <-> laurate [lipid particle]
   Note: Modeling reaction required for intercellular transport, gene unknown

494. butyrate (n-C4:0) transport
   butyrate [extracellular] <-> butyrate [cytoplasm]
   Note: Modeling reaction required for intercellular transport, gene unknown

495. butyrate (n-C4:0) transport, cytoplasm-peroxisome
   butyrate [cytoplasm] <-> butyrate [peroxisome]
   Note: Modeling reaction required for intercellular transport, gene unknown

496. hexanoate (n-C6:0) transport
   hexanoate [extracellular] <-> hexanoate [cytoplasm]
   Note: Modeling reaction required for intercellular transport, gene unknown

497. hexanoate (n-C6:0) transport, cytoplasm-peroxisome
   hexanoate [cytoplasm] <-> hexanoate [peroxisome]
   Note: Modeling reaction required for intercellular transport, gene unknown

498. octadecenoate (n-C18:1) transport
   oleate [extracellular] <-> oleate [cytoplasm]
   Note: Modeling reaction required for intercellular transport, gene unknown

499. octadecenoate (n-C18:1) transport, cytoplasm-peroxisome
   oleate [cytoplasm] <-> oleate [peroxisome]
   Note: Modeling reaction required for intercellular transport, gene unknown

500. oleate transport, cytoplasm-ER membrane
   oleate [cytoplasm] <-> oleate [endoplasmic reticulum membrane]
   Note: Modeling reaction required for intercellular transport, gene unknown

501. octadecenoate (n-C18:1) transport, cytoplasm-lipid particle
   oleate [cytoplasm] <-> oleate [lipid particle]
   Note: Modeling reaction required for intercellular transport, gene unknown

502. oleate transport, cell envelope-cytoplasm
   oleate [cell envelope] <-> oleate [cytoplasm]
   Note: Modeling reaction required for intercellular transport, gene unknown

503. fatty-acid--CoA ligase (behenate), ER membrane
   coenzyme A + ATP + behenate <-> docosanoyl-CoA + AMP + diphosphate  (endoplasmic reticulum membrane)
   Genes: YALI0E16016g
   Evidence: PMID 22345606
   Note: Reaction included due to orthology and bidirectional BLAST with S. cerevisiae gene, added by getModelFromHomology

504. docosanoyl-CoA transport, cytoplasm-ER membrane
   docosanoyl-CoA [cytoplasm] <-> docosanoyl-CoA [endoplasmic reticulum membrane]
   Note: Modeling reaction required for intercellular transport, gene unknown

505. fatty-acid--CoA ligase (behenate), lipid particle
   coenzyme A + ATP + behenate <-> diphosphate + AMP + docosanoyl-CoA  (lipid particle)
   Genes: YALI0E16016g
   Evidence: PMID 22345606
   Note: Reaction included due to orthology and bidirectional BLAST with S. cerevisiae gene, added by getModelFromHomology

506. docosanoyl-CoA transport, lipid particle-cytoplasm
   docosanoyl-CoA [lipid particle] <-> docosanoyl-CoA [cytoplasm]
   Note: Modeling reaction required for intercellular transport, gene unknown

507. docosanoyl-CoA transport, cell envelope-cytoplasm
   docosanoyl-CoA [cell envelope] <-> docosanoyl-CoA [cytoplasm]
   Note: Modeling reaction required for intercellular transport, gene unknown

508. 2-enoyl-CoA hydratase (3-hydroxydecanoyl-CoA), EC 1.1.1.n12, 4.2.1.119
   H2O + trans-dec-2-enoyl-CoA -> (R)-3-hydroxydecanoyl-CoA  (peroxisome)
   Genes: YALI0E15378g
   Evidence: PMID 12697341
   Note: Reaction included due to bidirectional BLAST with S. cerevisiae gene, added by getModelFromHomology

509. 3-hydroxyacyl-CoA dehydrogenase (3-oxodecanoyl-CoA), EC 1.1.1.n12, 4.2.1.119
   NAD + (R)-3-hydroxydecanoyl-CoA -> 3-oxodecanoyl-CoA + H+ + NADH  (peroxisome)
   Genes: YALI0E15378g
   Evidence: PMID 12697341
   Note: Reaction included due to bidirectional BLAST with S. cerevisiae gene, added by getModelFromHomology

510. 2-enoyl-CoA hydratase (3-hydroxydodecanoyl-CoA), EC 1.1.1.n12, 4.2.1.119
   H2O + trans-dodec-2-enoyl-CoA -> (R)-3-hydroxylauroyl-CoA  (peroxisome)
   Genes: YALI0E15378g
   Evidence: PMID 12697341
   Note: Reaction included due to bidirectional BLAST with S. cerevisiae gene, added by getModelFromHomology

511. 3-hydroxyacyl-CoA dehydrogenase (3-oxododecanoyl-CoA), EC 1.1.1.n12, 4.2.1.119
   NAD + (R)-3-hydroxylauroyl-CoA -> 3-oxolauroyl-CoA + H+ + NADH  (peroxisome)
   Genes: YALI0E15378g
   Evidence: PMID 12697341
   Note: Reaction included due to bidirectional BLAST with S. cerevisiae gene, added by getModelFromHomology

512. 2-enoyl-CoA hydratase (3-hydroxytetradecanoyl-CoA), EC 1.1.1.n12, 4.2.1.119
   H2O + trans-tetradec-2-enoyl-CoA -> (S)-3-hydroxytetradecanoyl-CoA  (peroxisome)
   Genes: YALI0E15378g
   Evidence: PMID 12697341
   Note: Reaction included due to bidirectional BLAST with S. cerevisiae gene, added by getModelFromHomology

513. 3-hydroxyacyl-CoA dehydrogenase (3-oxotetradecanoyl-CoA), EC 1.1.1.n12, 4.2.1.119
   NAD + (S)-3-hydroxytetradecanoyl-CoA -> 3-oxotetradecanoyl-CoA + H+ + NADH  (peroxisome)
   Genes: YALI0E15378g
   Note: Reaction included due to bidirectional BLAST with S. cerevisiae gene, added by getModelFromHomology

514. 2-enoyl-CoA hydratase (3-hydroxyhexadecanoyl-CoA), EC 1.1.1.n12, 4.2.1.119
   H2O + hexadec-2-enoyl-CoA -> (S)-3-hydroxypalmitoyl-CoA  (peroxisome)
   Genes: YALI0E15378g
   Evidence: PMID 12697341
   Note: Reaction included due to bidirectional BLAST with S. cerevisiae gene, added by getModelFromHomology

515. 3-hydroxyacyl-CoA dehydrogenase (3-oxohexadecanoyl-CoA), EC 1.1.1.n12, 4.2.1.119
   NAD + (S)-3-hydroxypalmitoyl-CoA -> 3-oxopalmitoyl-CoA + H+ + NADH  (peroxisome)
   Genes: YALI0E15378g
   Evidence: PMID 12697341
   Note: Reaction included due to bidirectional BLAST with S. cerevisiae gene, added by getModelFromHomology

516. 2-enoyl-CoA hydratase (3-hydroxyoctadecanoyl-CoA), EC 1.1.1.n12, 4.2.1.119
   H2O + trans-octadec-2-enoyl-CoA -> 3-hydroxyoctadecanoyl-CoA  (peroxisome)
   Genes: YALI0E15378g
   Evidence: PMID 12697341
   Note: Reaction included due to bidirectional BLAST with S. cerevisiae gene, added by getModelFromHomology

517. 3-hydroxyacyl-CoA dehydrogenase (3-oxooctadecanoyl-CoA), EC 1.1.1.n12, 4.2.1.119
   NAD + 3-hydroxyoctadecanoyl-CoA -> 3-oxooctadecanoyl-CoA + H+ + NADH  (peroxisome)
   Genes: YALI0E15378g
   Evidence: PMID 12697341
   Note: Reaction included due to bidirectional BLAST with S. cerevisiae gene, added by getModelFromHomology

518. 2-enoyl-CoA hydratase (3-hydroxyhexacosanoyl-CoA), EC 1.1.1.n12, 4.2.1.119
   H2O + trans-hexacos-2-enoyl-CoA -> (S)-3-hydroxyhexacosanoyl-CoA  (peroxisome)
   Genes: YALI0E15378g
   Evidence: PMID 12697341
   Note: Reaction included due to bidirectional BLAST with S. cerevisiae gene, added by getModelFromHomology

519. 3-hydroxyacyl-CoA dehydrogenase (3-oxohexacosanoyl-CoA), EC 1.1.1.n12, 4.2.1.119
   NAD + (S)-3-hydroxyhexacosanoyl-CoA -> 3-oxohexacosanoyl-CoA + H+ + NADH  (peroxisome)
   Genes: YALI0E15378g
   Evidence: PMID 12697341
   Note: Reaction included due to bidirectional BLAST with S. cerevisiae gene, added by getModelFromHomology

520. 2-enoyl-CoA hydratase (3-hydroxybutanoyl-CoA), EC 1.1.1.n12, 4.2.1.119
   H2O + trans-but-2-enoyl-CoA -> (R)-3-hydroxybutanoyl-CoA  (peroxisome)
   Genes: YALI0E15378g
   Evidence: PMID 12697341
   Note: Reaction included due to bidirectional BLAST with S. cerevisiae gene, added by getModelFromHomology

521. 3-hydroxyacyl-CoA dehydrogenase (3-oxobutanoyl-CoA), EC 1.1.1.n12, 4.2.1.119
   NAD + (R)-3-hydroxybutanoyl-CoA -> H+ + acetoacetyl-CoA + NADH  (peroxisome)
   Genes: YALI0E15378g
   Evidence: PMID 12697341
   Note: Reaction included due to bidirectional BLAST with S. cerevisiae gene, added by getModelFromHomology

522. 2-enoyl-CoA hydratase (3-hydroxyhexanoyl-CoA), EC 1.1.1.n12, 4.2.1.119
   H2O + trans-hex-2-enoyl-CoA -> (R)-3-hydroxyhexanoyl-CoA  (peroxisome)
   Genes: YALI0E15378g
   Evidence: PMID 12697341
   Note: Reaction included due to bidirectional BLAST with S. cerevisiae gene, added by getModelFromHomology

523. 3-hydroxyacyl-CoA dehydrogenase (3-oxohexanoyl-CoA), EC 1.1.1.n12, 4.2.1.119
   NAD + (R)-3-hydroxyhexanoyl-CoA -> H+ + 3-oxohexanoyl-CoA + NADH  (peroxisome)
   Genes: YALI0E15378g
   Evidence: PMID 12697341
   Note: Reaction included due to bidirectional BLAST with S. cerevisiae gene, added by getModelFromHomology

524. 2-enoyl-CoA hydratase (3-hydroxyoctanoyl-CoA), EC 1.1.1.n12, 4.2.1.119
   H2O + trans-oct-2-enoyl-CoA -> (R)-3-hydroxyoctanoyl-CoA  (peroxisome)
   Genes: YALI0E15378g
   Evidence: PMID 12697341
   Note: Reaction included due to bidirectional BLAST with S. cerevisiae gene, added by getModelFromHomology

525. 3-hydroxyacyl-CoA dehydrogenase (3-oxooctanoyl-CoA), EC 1.1.1.n12, 4.2.1.119
   NAD + (R)-3-hydroxyoctanoyl-CoA -> H+ + 3-oxooctanoyl-CoA + NADH  (peroxisome)
   Genes: YALI0E15378g
   Evidence: PMID 12697341
   Note: Reaction included due to bidirectional BLAST with S. cerevisiae gene, added by getModelFromHomology

526. 2-enoyl-CoA hydratase (3-hydroxyicosanoyl-CoA), EC 1.1.1.n12, 4.2.1.119
   H2O + trans-icos-2-enoyl-CoA -> (R)-3-hydroxyicosanoyl-CoA  (peroxisome)
   Genes: YALI0E15378g
   Evidence: PMID 12697341
   Note: Reaction included due to bidirectional BLAST with S. cerevisiae gene, added by getModelFromHomology

527. 3-hydroxyacyl-CoA dehydrogenase (3-oxoicosanoyl-CoA), EC 1.1.1.n12, 4.2.1.119
   NAD + (R)-3-hydroxyicosanoyl-CoA -> H+ + 3-oxoicosanoyl-CoA + NADH  (peroxisome)
   Genes: YALI0E15378g
   Evidence: PMID 12697341
   Note: Reaction included due to bidirectional BLAST with S. cerevisiae gene, added by getModelFromHomology

528. 2-enoyl-CoA hydratase (3-hydroxydocosanoyl-CoA), EC 1.1.1.n12, 4.2.1.119
   H2O + trans-docos-2-enoyl-CoA -> (R)-3-hydroxydocosanoyl-CoA  (peroxisome)
   Genes: YALI0E15378g
   Evidence: PMID 12697341
   Note: Reaction included due to bidirectional BLAST with S. cerevisiae gene, added by getModelFromHomology

529. 3-hydroxyacyl-CoA dehydrogenase (3-oxodocosanoyl-CoA), EC 1.1.1.n12, 4.2.1.119
   NAD + (R)-3-hydroxydocosanoyl-CoA -> H+ + 3-oxodocosanoyl-CoA + NADH  (peroxisome)
   Genes: YALI0E15378g
   Evidence: PMID 12697341
   Note: Reaction included due to bidirectional BLAST with S. cerevisiae gene, added by getModelFromHomology

530. 2-enoyl-CoA hydratase (3-hydroxytetracosanoyl-CoA), EC 1.1.1.n12, 4.2.1.119
   H2O + trans-tetracos-2-enoyl-CoA -> (R)-3-hydroxytetracosanoyl-CoA  (peroxisome)
   Genes: YALI0E15378g
   Evidence: PMID 12697341
   Note: Reaction included due to bidirectional BLAST with S. cerevisiae gene, added by getModelFromHomology

531. 3-hydroxyacyl-CoA dehydrogenase (3-oxotetracosanoyl-CoA), EC 1.1.1.n12, 4.2.1.119
   NAD + (R)-3-hydroxytetracosanoyl-CoA -> H+ + 3-oxotetracosanoyl-CoA + NADH  (peroxisome)
   Genes: YALI0E15378g
   Evidence: PMID 12697341
   Note: Reaction included due to bidirectional BLAST with S. cerevisiae gene, added by getModelFromHomology

532. 2-enoyl-CoA hydratase (3-hydroxy-cis-hexadec-9-enoyl-CoA), EC 1.1.1.n12, 4.2.1.119
   H2O + trans-2,cis-9-hexadecadienoyl-CoA -> (R)-3-hydroxy-cis-hexadec-9-enoyl-CoA  (peroxisome)
   Genes: YALI0E15378g
   Evidence: PMID 12697341
   Note: Reaction included due to bidirectional BLAST with S. cerevisiae gene, added by getModelFromHomology

533. 3-hydroxyacyl-CoA dehydrogenase (3-oxo-cis-hexadec-9-enoyl-CoA), EC 1.1.1.n12, 4.2.1.119
   NAD + (R)-3-hydroxy-cis-hexadec-9-enoyl-CoA -> H+ + 3-oxo-cis-hexadec-9-enoyl-CoA + NADH  (peroxisome)
   Genes: YALI0E15378g
   Evidence: PMID 12697341
   Note: Reaction included due to bidirectional BLAST with S. cerevisiae gene, added by getModelFromHomology

534. 2-enoyl-CoA hydratase (3-hydroxy-cis-tetradec-7-enoyl-CoA), EC 1.1.1.n12, 4.2.1.119
   H2O + trans-2,cis-7-tetradecadienoyl-CoA -> (R)-3-hydroxy-cis-tetradec-7-enoyl-CoA  (peroxisome)
   Genes: YALI0E15378g
   Evidence: PMID 12697341
   Note: Reaction included due to bidirectional BLAST with S. cerevisiae gene, added by getModelFromHomology

535. 3-hydroxyacyl-CoA dehydrogenase (3-oxo-cis-tetradec-7-enoyl-CoA), EC 1.1.1.n12, 4.2.1.119
   NAD + (R)-3-hydroxy-cis-tetradec-7-enoyl-CoA -> H+ + 3-oxo-cis-tetradec-7-enoyl-CoA + NADH  (peroxisome)
   Genes: YALI0E15378g
   Evidence: PMID 12697341
   Note: Reaction included due to bidirectional BLAST with S. cerevisiae gene, added by getModelFromHomology

536. 2-enoyl-CoA hydratase (3-hydroxy-cis-dodec-5-enoyl-CoA), EC 1.1.1.n12, 4.2.1.119
   H2O + trans-2,cis-5-dodecadienoyl-CoA -> (R)-3-hydroxy-cis-dodec-5-enoyl-CoA  (peroxisome)
   Genes: YALI0E15378g
   Evidence: PMID 12697341
   Note: Reaction included due to bidirectional BLAST with S. cerevisiae gene, added by getModelFromHomology

537. 3-hydroxyacyl-CoA dehydrogenase (3-oxo-cis-dodec-5-enoyl-CoA), EC 1.1.1.n12, 4.2.1.119
   NAD + (R)-3-hydroxy-cis-dodec-5-enoyl-CoA -> H+ + 3-oxo-cis-dodec-5-enoyl-CoA + NADH  (peroxisome)
   Genes: YALI0E15378g
   Evidence: PMID 12697341
   Note: Reaction included due to bidirectional BLAST with S. cerevisiae gene, added by getModelFromHomology

538. 2-enoyl-CoA hydratase (3-hydroxy-cis-octadec-9-enoyl-CoA), EC 1.1.1.n12, 4.2.1.119
   H2O + trans-2,cis-9-octadecadienoyl-CoA -> (R)-3-hydroxy-cis-octadec-9-enoyl-CoA  (peroxisome)
   Genes: YALI0E15378g
   Evidence: PMID 12697341
   Note: Reaction included due to bidirectional BLAST with S. cerevisiae gene, added by getModelFromHomology

539. 3-hydroxyacyl-CoA dehydrogenase (3-oxo-cis-octadec-9-enoyl-CoA), EC 1.1.1.n12, 4.2.1.119
   NAD + (R)-3-hydroxy-cis-octadec-9-enoyl-CoA -> H+ + 3-oxo-cis-octadec-9-enoyl-CoA + NADH  (peroxisome)
   Genes: YALI0E15378g
   Evidence: PMID 12697341
   Note: Reaction included due to bidirectional BLAST with S. cerevisiae gene, added by getModelFromHomology

540. 2-enoyl-CoA hydratase (3-hydroxy-cis-hexadec-7-enoyl-CoA), EC 1.1.1.n12, 4.2.1.119
   H2O + trans-2,cis-7-hexadecadienoyl-CoA -> (R)-3-hydroxy-cis-hexadec-7-enoyl-CoA  (peroxisome)
   Genes: YALI0E15378g
   Evidence: PMID 12697341
   Note: Reaction included due to bidirectional BLAST with S. cerevisiae gene, added by getModelFromHomology

541. 3-hydroxyacyl-CoA dehydrogenase (3-oxo-cis-hexadec-7-enoyl-CoA), EC 1.1.1.n12, 4.2.1.119
   NAD + (R)-3-hydroxy-cis-hexadec-7-enoyl-CoA -> H+ + 3-oxo-cis-hexadec-7-enoyl-CoA + NADH  (peroxisome)
   Genes: YALI0E15378g
   Evidence: PMID 12697341
   Note: Reaction included due to bidirectional BLAST with S. cerevisiae gene, added by getModelFromHomology

542. 2-enoyl-CoA hydratase (3-hydroxy-cis-tetradec-5-enoyl-CoA), EC 1.1.1.n12, 4.2.1.119
   H2O + trans-2,cis-5-tetradecadienoyl-CoA -> (R)-3-hydroxy-cis-tetradec-5-enoyl-CoA  (peroxisome)
   Genes: YALI0E15378g
   Evidence: PMID 12697341
   Note: Reaction included due to bidirectional BLAST with S. cerevisiae gene, added by getModelFromHomology

543. 3-hydroxyacyl-CoA dehydrogenase (3-oxo-cis-tetradec-5-enoyl-CoA), EC 1.1.1.n12, 4.2.1.119
   NAD + (R)-3-hydroxy-cis-tetradec-5-enoyl-CoA -> H+ + 3-oxo-cis-tetradec-5-enoyl-CoA + NADH  (peroxisome)
   Genes: YALI0E15378g
   Evidence: PMID 12697341
   Note: Reaction included due to bidirectional BLAST with S. cerevisiae gene, added by getModelFromHomology

544. malonyl-CoA transport, cytoplasm-ER membrane
   malonyl-CoA [cytoplasm] <-> malonyl-CoA [endoplasmic reticulum membrane]
   Note: Modeling reaction required for intercellular transport, gene unknown

545. lauroyl-CoA transport, cytoplasm-ER membrane
   lauroyl-CoA [cytoplasm] <-> lauroyl-CoA [endoplasmic reticulum membrane]
   Note: Modeling reaction required for intercellular transport, gene unknown

546. myristoyl-CoA transport, cytoplasm-ER membrane
   myristoyl-CoA [cytoplasm] <-> myristoyl-CoA [endoplasmic reticulum membrane]
   Note: Modeling reaction required for intercellular transport, gene unknown

547. palmitoyl-CoA transport, cytoplasm-ER membrane
   palmitoyl-CoA [cytoplasm] <-> palmitoyl-CoA [endoplasmic reticulum membrane]
   Note: Modeling reaction required for intercellular transport, gene unknown

548. palmitoleoyl-CoA transport, cytoplasm-ER membrane
   palmitoleoyl-CoA [cytoplasm] <-> palmitoleoyl-CoA [endoplasmic reticulum membrane]
   Note: Modeling reaction required for intercellular transport, gene unknown